AGORA2 Escherichia coli 88 1042: Alanine and aspartate metabolism
Organism: Escherichia coli 88 1042
14 reactions and 19 genes.

1. Alanine Racemase (ALAR), EC 5.1.1.1
   L-alanine <=> D-alanine  (cytosol)
   Genes: 1005398.3.1717.peg or 1005398.3.4976.peg

2. D-alanine--D-alanine ligase (EC 6.3.2.4) (ALAALA)
   2 D-alanine + ATP => ADP + D-Alanyl-D-alanine + H+ + phosphate  (cytosol)

3. D-Amino acid dehydrogenase (DAAD), EC 1.4.99.1
   D-alanine + FAD + H2O => FADH2 + Ammonium + Pyruvate  (cytosol)
   Genes: WP_001266908.1 or EC881042_RS16480

4. N-Acetyl-L-Aspartate Amidohydrolase (NACASPAH), EC 3.5.1.15
   N-acetyl-L-aspartate(2-) + H2O => Acetate + L-aspartate  (cytosol)
   Genes: EC881042_RS13125

5. Argininosuccinate Synthase (ARGSS), EC 6.3.4.5
   L-aspartate + ATP + L-citrulline => AMP + N(omega)-(L-Arginino)succinate + H+ + Diphosphate  (cytosol)
   Genes: 1005398.3.4001_23.peg

6. Argininosuccinate Lyase (ARGSL), EC 4.3.2.1
   N(omega)-(L-Arginino)succinate <=> L-arginine + Fumarate  (cytosol)
   Genes: 1005398.3.1641_25.peg or 1005398.3.4883_26.peg

7. Asparagine Synthase (Glutamine-Hydrolysing) (ASNS1), EC 6.3.5.4
   L-aspartate + ATP + L-glutamine + H2O => AMP + L-asparagine + L-glutamate + H+ + Diphosphate  (cytosol)
   Genes: 1005398.3.864_11.peg

8. L Aspartate ammonia ligase ADP forming (ASPNH4L)
   L-aspartate + ATP + Ammonium <=> ADP + L-asparagine + H+ + phosphate  (cytosol)
   Genes: EC881042_RS06670

9. L-Asparagine:hydroxylamine gamma-aspartyltransferase (HAGAT)
   L-asparagine + H+ + Hydroxylamine <=> L-Aspartylhydroxamate + Ammonium  (cytosol)
   Genes: WP_000785835.1

10. L-Asparagine Amidohydrolase / Cyanoamino Acid Metabolism / Nitrogen Metabolism Ec:3.5.1.1 Ec:3.5.1.38 (r0127)
   L-asparagine + H2O => L-aspartate + Ammonium  (cytosol)
   Genes: 1005398.3.2389_16.peg or 1005398.3.3778_15.peg

11. asparagine synthetase (ASNS2), EC 6.3.1.1
   L-aspartate + ATP + Ammonium => AMP + L-asparagine + H+ + Diphosphate  (cytosol)
   Genes: 1005398.3.4662.peg

12. L-aspartase (ASPT), EC 4.3.1.1
   L-aspartate => Fumarate + Ammonium  (cytosol)
   Genes: EC881042_RS00775 or WP_000069437.1

13. Aspartate Transaminase (ASPTA), EC 2.6.1.1
   2-Oxoglutarate + L-aspartate <=> L-glutamate + Oxaloacetate  (cytosol)
   Genes: 1005398.3.1182.peg

14. threo-3-hydroxy-L-aspartate ammonia-lyase (THAAL)
   threo-3-Hydroxy-L-aspartate <=> Ammonium + Oxaloacetate  (cytosol)
   Genes: EC881042_RS20330 or WP_000695038.1